AGORA2 Bacteroides cellulosilyticus CL02T12C19: Squalene and cholesterol synthesis
Organism: Bacteroides cellulosilyticus CL02T12C19
3 reactions and 6 genes.

1. (2E,6E)-farnesyl-diphosphate diphosphate-lyase(alpha-farnesene-forming)
   Farnesyl diphosphate <-> alpha-Farnesene + Diphosphate  (cytosol)
   Genes: HMPREF1062_RS24250 or aroC

2. Isopentenyl-Diphosphate D-Isomerase, EC 5.3.3.2
   Isopentenyl diphosphate <-> Dimethylallyl diphosphate  (cytosol)
   Genes: HMPREF1062_RS23705

3. Mevalonate Kinase (ATP) Cytosol
   ATP + (R)-mevalonate -> (R)-5-phosphonatomevalonate(3-) + ADP + proton  (cytosol)
   Genes: HMPREF1062_RS09440 or INE78_RS05520 or HMPREF1062_RS13925